Pathway: Biosynthesis of amino acids - Bacteroides parvus
KEGG pathway bhum01230
Organism: Bacteroides parvus (Prokaryotes > Bacteria > Bacteroidota > Bacteroides)
Derived from the reference map by orthology, which does not show that the pathway is active here.
Class: Pathway map

This map presents a modular architecture of the biosynthesis pathways of twenty amino acids, which may be viewed as consisting of the core part and its extensions. The core part is the KEGG module for conversion of three-carbon compounds from glyceraldehyde-3P to pyruvate, together with the pathways around serine and glycine. This KEGG module is the most conserved one in the KEGG MODULE database and is found in almost all the completely sequenced genomes. The extensions are the pathways containing the reaction modules RM001, RM033, RM032, and RM002 for biosynthesis of branched-chain amino acids (left) and basic amino acids (bottom), and the pathways for biosynthesis of histidine and aromatic amino acids (top right). It is interesting to note that the so-called essential amino acids that cannot be synthesized in human and other organisms generally appear in these extensions. Furthermore, the bottom extension of basic amino acids appears to be most divergent containing multiple pathways for lysine biosynthesis and multiple gene sets for arginine biosynthesis.

Valine/isoleucine biosynthesis, pyruvate => valine / 2-oxobutanoate => isoleucine (module M00019, complete in this genome)
Step 1: Pyruvate => (S)-2-Acetolactate. (S)-2-Acetolactate + CO2 <=> 2 Pyruvate (R00226, EC 2.2.1.6). Catalysed by acetolactate synthase I/II/III large subunit: ilvB (JXR92_017210); acetolactate synthase I/III small subunit: ilvN (JXR92_017205).
Step 2: (S)-2-Acetolactate <=> 3-Hydroxy-3-methyl-2-oxobutanoic acid (R05071, EC 1.1.1.86). Catalysed by ketol-acid reductoisomerase: ilvC (JXR92_017195).
Step 3: 3-Hydroxy-3-methyl-2-oxobutanoic acid => (R)-2,3-Dihydroxy-3-methylbutanoate. (R)-2,3-Dihydroxy-3-methylbutanoate + NADP+ <=> 3-Hydroxy-3-methyl-2-oxobutanoic acid + NADPH + H+ (R04440, EC 1.1.1.86). Catalysed by ketol-acid reductoisomerase: ilvC.
  Alternative to steps 2-3: (S)-2-Acetolactate => (R)-2,3-Dihydroxy-3-methylbutanoate. (R)-2,3-Dihydroxy-3-methylbutanoate + NADP+ <=> (S)-2-Acetolactate + NADPH + H+ (R04439, EC 1.1.1.86). Catalysed by ketol-acid reductoisomerase: ilvC.
Step 4: (R)-2,3-Dihydroxy-3-methylbutanoate => 3-Methyl-2-oxobutanoic acid. (R)-2,3-Dihydroxy-3-methylbutanoate <=> 3-Methyl-2-oxobutanoic acid + H2O (R04441, EC 4.2.1.9). Catalysed by dihydroxy-acid dehydratase: ilvD (JXR92_017215).
Step 5: 3-Methyl-2-oxobutanoic acid <=> L-Valine. L-Valine + 2-Oxoglutarate <=> 3-Methyl-2-oxobutanoic acid + L-Glutamate (R01214, EC 2.6.1.42). Catalysed by branched-chain amino acid aminotransferase: JXR92_000870.
Step 6: New starting compound: 2-Oxobutanoate => (S)-2-Aceto-2-hydroxybutanoate. Pyruvate + 2-Oxobutanoate <=> (S)-2-Aceto-2-hydroxybutanoate + CO2 (R08648, EC 2.2.1.6). Catalysed by acetolactate synthase I/II/III large subunit: ilvB; acetolactate synthase I/III small subunit: ilvN.
Step 7: (S)-2-Aceto-2-hydroxybutanoate <=> (R)-3-Hydroxy-3-methyl-2-oxopentanoate (R05069, EC 1.1.1.86). Catalysed by ketol-acid reductoisomerase: ilvC.
Step 8: (R)-3-Hydroxy-3-methyl-2-oxopentanoate => (R)-2,3-Dihydroxy-3-methylpentanoate. (R)-2,3-Dihydroxy-3-methylpentanoate + NADP+ <=> (R)-3-Hydroxy-3-methyl-2-oxopentanoate + NADPH + H+ (R05068, EC 1.1.1.86). Catalysed by ketol-acid reductoisomerase: ilvC.
Step 9: (R)-2,3-Dihydroxy-3-methylpentanoate => (S)-3-Methyl-2-oxopentanoic acid. (R)-2,3-Dihydroxy-3-methylpentanoate <=> (S)-3-Methyl-2-oxopentanoic acid + H2O (R05070, EC 4.2.1.9). Catalysed by dihydroxy-acid dehydratase: ilvD.
Step 10: (S)-3-Methyl-2-oxopentanoic acid <=> L-Isoleucine. L-Isoleucine + 2-Oxoglutarate <=> (S)-3-Methyl-2-oxopentanoic acid + L-Glutamate (R02199, EC 2.6.1.42). Catalysed by branched-chain amino acid aminotransferase: JXR92_000870.

Lysine biosynthesis, DAP aminotransferase pathway, aspartate => lysine (module M00527, complete in this genome)
Step 1: L-Aspartate => 4-Phospho-L-aspartate. ATP + L-Aspartate <=> ADP + 4-Phospho-L-aspartate (R00480, EC 2.7.2.4). Catalysed by aspartate kinase: JXR92_001565, JXR92_014925; bifunctional aspartokinase / homoserine dehydrogenase 1: thrA (JXR92_006555).
Step 2: 4-Phospho-L-aspartate => L-Aspartate 4-semialdehyde. L-Aspartate 4-semialdehyde + Orthophosphate + NADP+ <=> 4-Phospho-L-aspartate + NADPH + H+ (R02291, EC 1.2.1.11). Catalysed by aspartate-semialdehyde dehydrogenase: JXR92_002115.
Step 3: L-Aspartate 4-semialdehyde => (2S,4S)-4-Hydroxy-2,3,4,5-tetrahydrodipicolinate. L-Aspartate 4-semialdehyde + Pyruvate <=> (2S,4S)-4-Hydroxy-2,3,4,5-tetrahydrodipicolinate + H2O (R10147, EC 4.3.3.7). Catalysed by 4-hydroxy-tetrahydrodipicolinate synthase: dapA (JXR92_013385).
Step 4: (2S,4S)-4-Hydroxy-2,3,4,5-tetrahydrodipicolinate => 2,3,4,5-Tetrahydrodipicolinate. 2,3,4,5-Tetrahydrodipicolinate + NAD+ + H2O <=> (2S,4S)-4-Hydroxy-2,3,4,5-tetrahydrodipicolinate + NADH + H+ (R04198, EC 1.17.1.8). Catalysed by 4-hydroxy-tetrahydrodipicolinate reductase: dapB (JXR92_004855). Alternatively: 2,3,4,5-Tetrahydrodipicolinate + NADP+ + H2O <=> (2S,4S)-4-Hydroxy-2,3,4,5-tetrahydrodipicolinate + NADPH + H+ (R04199, EC 1.17.1.8). Catalysed by 4-hydroxy-tetrahydrodipicolinate reductase: dapB.
Step 5: 2,3,4,5-Tetrahydrodipicolinate => LL-2,6-Diaminoheptanedioate. LL-2,6-Diaminoheptanedioate + 2-Oxoglutarate <=> 2,3,4,5-Tetrahydrodipicolinate + L-Glutamate + H2O (R07613, EC 2.6.1.83). Catalysed by LL-diaminopimelate aminotransferase: JXR92_000375, JXR92_013940.
Step 6: LL-2,6-Diaminoheptanedioate <=> meso-2,6-Diaminoheptanedioate (R02735, EC 5.1.1.7). Catalysed by diaminopimelate epimerase: dapF (JXR92_013935).
Step 7: meso-2,6-Diaminoheptanedioate => L-Lysine. meso-2,6-Diaminoheptanedioate <=> L-Lysine + CO2 (R00451, EC 4.1.1.20). Catalysed by diaminopimelate decarboxylase: JXR92_011975, lysA (JXR92_014920).

Histidine biosynthesis, PRPP => histidine (module M00026, complete in this genome)
Step 1: 5-Phospho-alpha-D-ribose 1-diphosphate => 1-(5-Phospho-D-ribosyl)-ATP. 1-(5-Phospho-D-ribosyl)-ATP + Diphosphate <=> ATP + 5-Phospho-alpha-D-ribose 1-diphosphate (R01071, EC 2.4.2.17). Catalysed by ATP phosphoribosyltransferase: hisG (JXR92_015985).
Step 2: 1-(5-Phospho-D-ribosyl)-ATP => Phosphoribosyl-AMP. 1-(5-Phospho-D-ribosyl)-ATP + H2O <=> Phosphoribosyl-AMP + Diphosphate (R04035, EC 3.6.1.31). Catalysed by phosphoribosyl-AMP cyclohydrolase / phosphoribosyl-ATP pyrophosphohydrolase: hisIE (JXR92_014935).
Step 3: Phosphoribosyl-AMP => 5-(5-Phospho-D-ribosylaminoformimino)-1-(5-phosphoribosyl)-imidazole-4-carboxamide. Phosphoribosyl-AMP + H2O <=> 5-(5-Phospho-D-ribosylaminoformimino)-1-(5-phosphoribosyl)-imidazole-4-carboxamide (R04037, EC 3.5.4.19). Catalysed by phosphoribosyl-AMP cyclohydrolase / phosphoribosyl-ATP pyrophosphohydrolase: hisIE.
Step 4: 5-(5-Phospho-D-ribosylaminoformimino)-1-(5-phosphoribosyl)-imidazole-4-carboxamide <=> N-(5'-Phospho-D-1'-ribulosylformimino)-5-amino-1-(5''-phospho-D-ribosyl)-4-imidazolecarboxamide (R04640, EC 5.3.1.16). Catalysed by phosphoribosylformimino-5-aminoimidazole carboxamide ribotide isomerase: hisA (JXR92_014945).
Step 5: N-(5'-Phospho-D-1'-ribulosylformimino)-5-amino-1-(5''-phospho-D-ribosyl)-4-imidazolecarboxamide => D-erythro-1-(Imidazol-4-yl)glycerol 3-phosphate. N-(5'-Phospho-D-1'-ribulosylformimino)-5-amino-1-(5''-phospho-D-ribosyl)-4-imidazolecarboxamide + L-Glutamine <=> D-erythro-1-(Imidazol-4-yl)glycerol 3-phosphate + 1-(5'-Phosphoribosyl)-5-amino-4-imidazolecarboxamide + L-Glutamate (R04558, EC 4.3.2.10). Catalysed by imidazole glycerol-phosphate synthase subunit HisF: hisF (JXR92_014940); imidazole glycerol-phosphate synthase subunit HisH: hisH (JXR92_014950).
Step 6: D-erythro-1-(Imidazol-4-yl)glycerol 3-phosphate => 3-(Imidazol-4-yl)-2-oxopropyl phosphate. D-erythro-1-(Imidazol-4-yl)glycerol 3-phosphate <=> 3-(Imidazol-4-yl)-2-oxopropyl phosphate + H2O (R03457, EC 4.2.1.19). Catalysed by imidazoleglycerol-phosphate dehydratase / histidinol-phosphatase: hisB (JXR92_015970).
Step 7: 3-(Imidazol-4-yl)-2-oxopropyl phosphate => L-Histidinol phosphate. L-Histidinol phosphate + 2-Oxoglutarate <=> 3-(Imidazol-4-yl)-2-oxopropyl phosphate + L-Glutamate (R03243, EC 2.6.1.9). Catalysed by histidinol-phosphate aminotransferase: JXR92_005030, hisC (JXR92_015975).
Step 8: L-Histidinol phosphate => L-Histidinol. L-Histidinol phosphate + H2O <=> L-Histidinol + Orthophosphate (R03013, EC 3.1.3.15). Catalysed by imidazoleglycerol-phosphate dehydratase / histidinol-phosphatase: hisB; histidinol-phosphatase (PHP family): JXR92_007855, JXR92_009745.
Step 9: L-Histidinol => L-Histidinal. L-Histidinol + NAD+ <=> L-Histidinal + NADH + H+ (R03012, EC 1.1.1.23). Catalysed by histidinol dehydrogenase: hisD (JXR92_015980).
Step 10: L-Histidinal => L-Histidine. L-Histidinal + H2O + NAD+ <=> L-Histidine + NADH + H+ (R01163, EC 1.1.1.23). Catalysed by histidinol dehydrogenase: hisD.

Tryptophan biosynthesis, chorismate => tryptophan (module M00023, complete in this genome)
Step 1: Chorismate => Anthranilate. Chorismate + Ammonia <=> Anthranilate + Pyruvate + H2O (R00985, EC 4.1.3.27). Catalysed by anthranilate synthase component I: JXR92_013980; anthranilate synthase component II: JXR92_013985. Alternatively: Chorismate + L-Glutamine <=> Anthranilate + Pyruvate + L-Glutamate (R00986, EC 4.1.3.27). Catalysed by anthranilate synthase component I: JXR92_013980; anthranilate synthase component II: JXR92_013985.
Step 2: Anthranilate => N-(5-Phospho-D-ribosyl)anthranilate. N-(5-Phospho-D-ribosyl)anthranilate + Diphosphate <=> Anthranilate + 5-Phospho-alpha-D-ribose 1-diphosphate (R01073, EC 2.4.2.18). Catalysed by anthranilate phosphoribosyltransferase: trpD (JXR92_013990).
Step 3: N-(5-Phospho-D-ribosyl)anthranilate <=> 1-(2-Carboxyphenylamino)-1-deoxy-D-ribulose 5-phosphate (R03509, EC 5.3.1.24). Catalysed by phosphoribosylanthranilate isomerase: JXR92_014000.
Step 4: 1-(2-Carboxyphenylamino)-1-deoxy-D-ribulose 5-phosphate => Indoleglycerol phosphate. 1-(2-Carboxyphenylamino)-1-deoxy-D-ribulose 5-phosphate <=> Indoleglycerol phosphate + CO2 + H2O (R03508, EC 4.1.1.48). Catalysed by indole-3-glycerol phosphate synthase: trpC (JXR92_013995).
Step 5: Indoleglycerol phosphate => L-Tryptophan. L-Serine + Indoleglycerol phosphate <=> L-Tryptophan + D-Glyceraldehyde 3-phosphate + H2O (R02722, EC 4.2.1.20). Catalysed by tryptophan synthase alpha chain: trpA (JXR92_014005); tryptophan synthase beta chain: trpB (JXR92_013975); tryptophan synthase beta chain: JXR92_015760.

Glycolysis, core module involving three-carbon compounds (module M00002, complete in this genome)
Step 1: Glycerone phosphate <=> D-Glyceraldehyde 3-phosphate. D-Glyceraldehyde 3-phosphate <=> Glycerone phosphate (R01015, EC 5.3.1.1). Catalysed by triosephosphate isomerase (TIM): tpiA (JXR92_000405).
Step 2: D-Glyceraldehyde 3-phosphate <=> 3-Phospho-D-glyceroyl phosphate. D-Glyceraldehyde 3-phosphate + Orthophosphate + NAD+ <=> 3-Phospho-D-glyceroyl phosphate + NADH + H+ (R01061, EC 1.2.1.12). Catalysed by glyceraldehyde 3-phosphate dehydrogenase (phosphorylating): gap (JXR92_007885).
Step 3: 3-Phospho-D-glyceroyl phosphate <=> 3-Phospho-D-glycerate. ATP + 3-Phospho-D-glycerate <=> ADP + 3-Phospho-D-glyceroyl phosphate (R01512, EC 2.7.2.3). Catalysed by phosphoglycerate kinase: JXR92_008945.
Step 4: 3-Phospho-D-glycerate <=> 2-Phospho-D-glycerate. 2-Phospho-D-glycerate <=> 3-Phospho-D-glycerate (R01518, EC 5.4.2.11, 5.4.2.12). Catalysed by 2,3-bisphosphoglycerate-dependent phosphoglycerate mutase: gpmA (JXR92_001430), gpmA (JXR92_014190); 2,3-bisphosphoglycerate-independent phosphoglycerate mutase: gpmI (JXR92_002600); 2,3-bisphosphoglycerate-independent phosphoglycerate mutase: JXR92_006560.
Step 5: 2-Phospho-D-glycerate <=> Phosphoenolpyruvate. 2-Phospho-D-glycerate <=> Phosphoenolpyruvate + H2O (R00658, EC 4.2.1.11). Catalysed by enolase 1/2/3: eno (JXR92_009520).
Step 6: Phosphoenolpyruvate => Pyruvate. ATP + Pyruvate <=> ADP + Phosphoenolpyruvate (R00200, EC 2.7.1.40). Catalysed by pyruvate kinase: pyk (JXR92_003210).

Pentose phosphate pathway, non-oxidative phase, fructose-6P => ribose-5P (module M00007, complete in this genome)
Step 1: D-Fructose 6-phosphate + D-Glyceraldehyde 3-phosphate <=> D-Erythrose 4-phosphate + D-Xylulose 5-phosphate (R01067, EC 2.2.1.1). Catalysed by transketolase: JXR92_010140.
Step 2: D-Erythrose 4-phosphate + D-Fructose 6-phosphate <=> Sedoheptulose 7-phosphate + D-Glyceraldehyde 3-phosphate. Sedoheptulose 7-phosphate + D-Glyceraldehyde 3-phosphate <=> D-Erythrose 4-phosphate + D-Fructose 6-phosphate (R08575, EC 2.2.1.2). Catalysed by transaldolase: fsa (JXR92_009050).
Step 3: Sedoheptulose 7-phosphate + D-Glyceraldehyde 3-phosphate <=> D-Ribose 5-phosphate + D-Xylulose 5-phosphate (R01641, EC 2.2.1.1). Catalysed by transketolase: JXR92_010140.
Step 4: D-Xylulose 5-phosphate <=> D-Ribulose 5-phosphate. D-Ribulose 5-phosphate <=> D-Xylulose 5-phosphate (R01529, EC 5.1.3.1). Catalysed by ribulose-phosphate 3-epimerase: rpe (JXR92_000250).
Step 5: D-Ribulose 5-phosphate <=> D-Ribose 5-phosphate. D-Ribose 5-phosphate <=> D-Ribulose 5-phosphate (R01056, EC 5.3.1.6). Catalysed by ribose 5-phosphate isomerase B: rpiB (JXR92_010135).

Isoleucine biosynthesis, pyruvate => 2-oxobutanoate (module M00535, complete in this genome)
Step 1: Pyruvate => (R)-2-Methylmalate. Acetyl-CoA + Pyruvate + H2O <=> (R)-2-Methylmalate + CoA (R07399, EC 2.3.3.21). Catalysed by (R)-citramalate synthase: JXR92_008475.
Step 2: (R)-2-Methylmalate => 2-Methylmaleate. (R)-2-Methylmalate <=> 2-Methylmaleate + H2O (R03896, EC 4.2.1.35). Catalysed by 3-isopropylmalate/(R)-2-methylmalate dehydratase large subunit: leuC (JXR92_008465); 3-isopropylmalate/(R)-2-methylmalate dehydratase small subunit: leuD (JXR92_008470).
Step 3: 2-Methylmaleate => D-erythro-3-Methylmalate. 2-Methylmaleate + H2O <=> D-erythro-3-Methylmalate (R03898, EC 4.2.1.35). Catalysed by 3-isopropylmalate/(R)-2-methylmalate dehydratase large subunit: leuC; 3-isopropylmalate/(R)-2-methylmalate dehydratase small subunit: leuD.
Step 4: D-erythro-3-Methylmalate => 2-Oxobutanoate. 2-Oxobutanoate + CO2 + NADH + H+ <=> D-erythro-3-Methylmalate + NAD+ (R00994, EC 1.1.1.85). Catalysed by 3-isopropylmalate dehydrogenase: leuB (JXR92_008485).

Serine biosynthesis, glycerate-3P => serine (module M00020, complete in this genome)
Step 1: 3-Phospho-D-glycerate <=> 3-Phosphonooxypyruvate. 3-Phospho-D-glycerate + NAD+ <=> 3-Phosphonooxypyruvate + NADH + H+ (R01513, EC 1.1.1.95). Catalysed by D-3-phosphoglycerate dehydrogenase / 2-oxoglutarate reductase: JXR92_010780.
Step 2: 3-Phosphonooxypyruvate <=> O-Phospho-L-serine. O-Phospho-L-serine + 2-Oxoglutarate <=> 3-Phosphonooxypyruvate + L-Glutamate (R04173, EC 2.6.1.52). Catalysed by phosphoserine aminotransferase: serC (JXR92_010775).
Step 3: O-Phospho-L-serine => L-Serine. O-Phospho-L-serine + H2O <=> L-Serine + Orthophosphate (R00582, EC 3.1.3.3). Catalysed by phosphoserine phosphatase: serB (JXR92_013175).

Citrate cycle, first carbon oxidation, oxaloacetate => 2-oxoglutarate (module M00010, complete in this genome)
Step 1: Oxaloacetate + Acetyl-CoA => Citrate. Citrate + CoA <=> Acetyl-CoA + H2O + Oxaloacetate (R00351, EC 2.3.3.1, 2.3.3.5). Catalysed by citrate synthase: JXR92_017175.
Step 2: Citrate => Isocitrate. Citrate <=> cis-Aconitate + H2O (R01325, EC 4.2.1.3). Catalysed by aconitate hydratase: JXR92_017185. Then: Isocitrate <=> cis-Aconitate + H2O (R01900, EC 4.2.1.3). Catalysed by aconitate hydratase: JXR92_017185. Alternatively: Citrate <=> Isocitrate (R01324, EC 4.2.1.3). Catalysed by aconitate hydratase: JXR92_017185.
Step 3: Isocitrate => 2-Oxoglutarate. Isocitrate + NADP+ <=> Oxalosuccinate + NADPH + H+ (R01899, EC 1.1.1.42). Catalysed by isocitrate dehydrogenase: icd (JXR92_017180). Then: Oxalosuccinate <=> 2-Oxoglutarate + CO2 (R00268, EC 1.1.1.42). Catalysed by isocitrate dehydrogenase: icd. Alternatively: Isocitrate + NADP+ <=> 2-Oxoglutarate + CO2 + NADPH + H+ (R00267, EC 1.1.1.42). Catalysed by isocitrate dehydrogenase: icd.

Proline biosynthesis, glutamate => proline (module M00015, complete in this genome)
Step 1: L-Glutamate => L-Glutamyl 5-phosphate. ATP + L-Glutamate <=> ADP + L-Glutamyl 5-phosphate (R00239, EC 2.7.2.11). Catalysed by glutamate 5-kinase: proB (JXR92_001940).
Step 2: L-Glutamyl 5-phosphate => L-Glutamate 5-semialdehyde. L-Glutamate 5-semialdehyde + Orthophosphate + NADP+ <=> L-Glutamyl 5-phosphate + NADPH + H+ (R03313, EC 1.2.1.41). Catalysed by glutamate-5-semialdehyde dehydrogenase: JXR92_001945.
Step 3: L-Glutamate 5-semialdehyde => (S)-1-Pyrroline-5-carboxylate. L-Glutamate 5-semialdehyde <=> (S)-1-Pyrroline-5-carboxylate + H2O (R03314). Non-enzymatic.
Step 4: (S)-1-Pyrroline-5-carboxylate => L-Proline. L-Proline + NADP+ <=> (S)-1-Pyrroline-5-carboxylate + NADPH + H+ (R01251, EC 1.5.1.2). Catalysed by pyrroline-5-carboxylate reductase: proC (JXR92_001845).

Cysteine biosynthesis, serine => cysteine (module M00021, complete in this genome)
Step 1: L-Serine => O-Acetyl-L-serine. L-Serine + Acetyl-CoA <=> O-Acetyl-L-serine + CoA (R00586, EC 2.3.1.30). Catalysed by serine O-acetyltransferase: JXR92_003605.
Step 2: O-Acetyl-L-serine + Hydrogen sulfide => L-Cysteine. O-Acetyl-L-serine + Hydrogen sulfide <=> L-Cysteine + Acetate (R00897, EC 2.5.1.47). Catalysed by cysteine synthase: cysK (JXR92_003600), cysK (JXR92_008490).

Methionine biosynthesis, aspartate => homoserine => methionine (module M00017, partly present)
Step 1: L-Aspartate => 4-Phospho-L-aspartate. Reaction R00480 (JXR92_001565, JXR92_014925, thrA), as in step 1 of module M00527.
Step 2: 4-Phospho-L-aspartate => L-Aspartate 4-semialdehyde. Reaction R02291 (JXR92_002115), as in step 2 of module M00527.
Step 3: L-Aspartate 4-semialdehyde => L-Homoserine. L-Homoserine + NAD+ <=> L-Aspartate 4-semialdehyde + NADH + H+ (R01773, EC 1.1.1.3). Catalysed by bifunctional aspartokinase / homoserine dehydrogenase 1: thrA. Alternatively: L-Homoserine + NADP+ <=> L-Aspartate 4-semialdehyde + NADPH + H+ (R01775, EC 1.1.1.3). Catalysed by bifunctional aspartokinase / homoserine dehydrogenase 1: thrA.
Step 4: L-Homoserine => O-Succinyl-L-homoserine. Succinyl-CoA + L-Homoserine <=> CoA + O-Succinyl-L-homoserine (R01777, EC 2.3.1.46). Catalysed by homoserine O-succinyltransferase/O-acetyltransferase: metA (JXR92_006505).
Step 5: O-Succinyl-L-homoserine => L-Cystathionine. Reaction R03260. No gene is listed for this step.
Step 6: From the product of step 3: L-Homoserine => O-Phospho-L-homoserine. Reaction R01771. No gene is listed for this step.
Step 7: O-Phospho-L-homoserine => L-Cystathionine. Reaction R13363. No gene is listed for this step.
Step 8: L-Cystathionine => L-Homocysteine. L-Cystathionine + H2O <=> L-Homocysteine + Ammonia + Pyruvate (R01286, EC 4.4.1.13). Catalysed by cysteine-S-conjugate beta-lyase: JXR92_007490, JXR92_011765.
Step 9: L-Homocysteine => L-Methionine. 5-Methyltetrahydrofolate + L-Homocysteine <=> Tetrahydrofolate + L-Methionine (R00946, EC 2.1.1.13). Catalysed by 5-methyltetrahydrofolate--homocysteine methyltransferase: metH (JXR92_016030).

Arginine biosynthesis, glutamate => acetylcitrulline => arginine (module M00845, partly present)
Step 1: L-Glutamate => N-Acetyl-L-glutamate. Reaction R00259. No gene is listed for this step.
Step 2: N-Acetyl-L-glutamate => N-Acetyl-L-glutamate 5-phosphate. ATP + N-Acetyl-L-glutamate <=> ADP + N-Acetyl-L-glutamate 5-phosphate (R02649, EC 2.7.2.8). Catalysed by acetylglutamate kinase: argB (JXR92_005175).
Step 3: N-Acetyl-L-glutamate 5-phosphate => N-Acetyl-L-glutamate 5-semialdehyde. N-Acetyl-L-glutamate 5-semialdehyde + Orthophosphate + NADP+ <=> N-Acetyl-L-glutamate 5-phosphate + NADPH + H+ (R03443, EC 1.2.1.38). Catalysed by N-acetyl-gamma-glutamyl-phosphate reductase: argC (JXR92_001835).
Step 4: N-Acetyl-L-glutamate 5-semialdehyde => N-Acetylornithine. N-Acetylornithine + 2-Oxoglutarate <=> N-Acetyl-L-glutamate 5-semialdehyde + L-Glutamate (R02283, EC 2.6.1.11). Catalysed by acetylornithine/N-succinyldiaminopimelate aminotransferase: JXR92_001840.
Step 5: N-Acetylornithine + Carbamoyl phosphate => N-Acetyl-L-citrulline. Reaction R07245. No gene is listed for this step.
Step 6: N-Acetyl-L-citrulline => L-Citrulline. N-Acetyl-L-citrulline + H2O <=> Acetate + L-Citrulline (R09107, EC 3.5.1.16). Catalysed by acetylornithine deacetylase: JXR92_002445.
Step 7: L-Citrulline + L-Aspartate => N-(L-Arginino)succinate. ATP + L-Citrulline + L-Aspartate <=> AMP + Diphosphate + N-(L-Arginino)succinate (R01954, EC 6.3.4.5). Catalysed by argininosuccinate synthase: JXR92_001825.
Step 8: N-(L-Arginino)succinate => L-Arginine + Fumarate. N-(L-Arginino)succinate <=> Fumarate + L-Arginine (R01086, EC 4.3.2.1). Catalysed by argininosuccinate lyase: argH (JXR92_001875).

Shikimate pathway, phosphoenolpyruvate + erythrose-4P => chorismate (module M00022, partly present)
Step 1: Phosphoenolpyruvate + D-Erythrose 4-phosphate => 2-Dehydro-3-deoxy-D-arabino-heptonate 7-phosphate. Reaction R01826. No gene is listed for this step.
Step 2: 2-Dehydro-3-deoxy-D-arabino-heptonate 7-phosphate => 3-Dehydroquinate. 2-Dehydro-3-deoxy-D-arabino-heptonate 7-phosphate <=> 3-Dehydroquinate + Orthophosphate (R03083, EC 4.2.3.4). Catalysed by 3-dehydroquinate synthase: aroB (JXR92_007015).
Step 3: 3-Dehydroquinate => 3-Dehydroshikimate. 3-Dehydroquinate <=> 3-Dehydroshikimate + H2O (R03084, EC 4.2.1.10). Catalysed by 3-dehydroquinate dehydratase II: aroQ (JXR92_003215).
Step 4: 3-Dehydroshikimate => Shikimate. Reaction R02413. No gene is listed for this step.
Step 5: Shikimate => Shikimate 3-phosphate. ATP + Shikimate <=> ADP + Shikimate 3-phosphate (R02412, EC 2.7.1.71). Catalysed by shikimate kinase: JXR92_005165.
Step 6: Shikimate 3-phosphate => 5-O-(1-Carboxyvinyl)-3-phosphoshikimate. Phosphoenolpyruvate + Shikimate 3-phosphate <=> Orthophosphate + 5-O-(1-Carboxyvinyl)-3-phosphoshikimate (R03460, EC 2.5.1.19). Catalysed by 3-phosphoshikimate 1-carboxyvinyltransferase: JXR92_006965.
Step 7: 5-O-(1-Carboxyvinyl)-3-phosphoshikimate => Chorismate. 5-O-(1-Carboxyvinyl)-3-phosphoshikimate <=> Chorismate + Orthophosphate (R01714, EC 4.2.3.5). Catalysed by chorismate synthase: aroC (JXR92_017235).

Phenylalanine biosynthesis, chorismate => phenylpyruvate => phenylalanine (module M00024, partly present)
Step 1: Chorismate <=> Prephenate (R01715, EC 5.4.99.5). Catalysed by chorismate mutase: JXR92_000380.
Step 2: Prephenate => Phenylpyruvate. Prephenate <=> Phenylpyruvate + H2O + CO2 (R01373, EC 4.2.1.51). Catalysed by prephenate dehydratase: JXR92_000370.
Step 3: Phenylpyruvate => L-Phenylalanine. L-Phenylalanine + 2-Oxoglutarate <=> Phenylpyruvate + L-Glutamate (R00694, EC 2.6.1.1, 2.6.1.9). Catalysed by aspartate aminotransferase: JXR92_001305, JXR92_014350; histidinol-phosphate aminotransferase: JXR92_005030, hisC.

Cysteine biosynthesis, methionine => cysteine (module M00609, partly present)
Step 1: L-Methionine => S-Adenosyl-L-methionine. Orthophosphate + Diphosphate + S-Adenosyl-L-methionine <=> ATP + L-Methionine + H2O (R00177, EC 2.5.1.6). Catalysed by S-adenosylmethionine synthetase: metK (JXR92_003920).
Step 2: S-Adenosyl-L-methionine => S-Adenosyl-L-homocysteine. Reaction R10404. No gene is listed for this step.
Step 3: S-Adenosyl-L-homocysteine => S-Ribosyl-L-homocysteine. S-Adenosyl-L-homocysteine + H2O <=> S-Ribosyl-L-homocysteine + Adenine (R00194, EC 3.2.2.9). Catalysed by adenosylhomocysteine nucleosidase: JXR92_003185, JXR92_009145.
Step 4: S-Ribosyl-L-homocysteine => L-Homocysteine. S-Ribosyl-L-homocysteine <=> (S)-4,5-Dihydroxypentane-2,3-dione + L-Homocysteine (R01291, EC 4.4.1.21). Catalysed by S-ribosylhomocysteine lyase: JXR92_003180.
Step 5: L-Homocysteine => L-Cystathionine. Reaction R10305. No gene is listed for this step.
Step 6: L-Cystathionine => L-Cysteine. Reaction R01001. No gene is listed for this step.

Formaldehyde assimilation, ribulose monophosphate pathway (module M00345, partly present)
Step 1: D-Ribulose 5-phosphate + Formaldehyde <=> D-arabino-Hex-3-ulose 6-phosphate. Reaction R05338. No gene is listed for this step.
Step 2: D-arabino-Hex-3-ulose 6-phosphate <=> D-Fructose 6-phosphate. Reaction R05339. No gene is listed for this step.
Step 3: D-Fructose 6-phosphate <=> D-Fructose 1,6-bisphosphate. ATP + D-Fructose 6-phosphate <=> ADP + D-Fructose 1,6-bisphosphate (R00756, EC 2.7.1.11). Catalysed by 6-phosphofructokinase 1: pfkA (JXR92_001415), pfkA (JXR92_017150); ATP-dependent phosphofructokinase / diphosphate-dependent phosphofructokinase: JXR92_004985.
Step 4: D-Fructose 1,6-bisphosphate <=> D-Glyceraldehyde 3-phosphate. D-Fructose 1,6-bisphosphate <=> Glycerone phosphate + D-Glyceraldehyde 3-phosphate (R01068, EC 4.1.2.13). Catalysed by fructose-bisphosphate aldolase, class II: JXR92_009575; fructose-bisphosphate aldolase, class I: JXR92_001435.

Further reactions
  N-Succinyl-2-L-amino-6-oxoheptanedioate => N-Succinyl-LL-2,6-diaminoheptanedioate. N-Succinyl-LL-2,6-diaminoheptanedioate + 2-Oxoglutarate <=> N-Succinyl-2-L-amino-6-oxoheptanedioate + L-Glutamate (R04475, EC 2.6.1.17). Catalysed by acetylornithine/N-succinyldiaminopimelate aminotransferase: JXR92_001840.
  L-2-Amino-6-oxoheptanedioate => meso-2,6-Diaminoheptanedioate. meso-2,6-Diaminoheptanedioate + NADP+ + H2O <=> L-2-Amino-6-oxoheptanedioate + Ammonia + NADPH + H+ (R02755, EC 1.4.1.16). Catalysed by diaminopimelate dehydrogenase: JXR92_016835.
  N-Acetylornithine => L-Ornithine. N-Acetylornithine + H2O <=> Acetate + L-Ornithine (R00669, EC 3.5.1.16). Catalysed by acetylornithine deacetylase: JXR92_002445.
  O-Phospho-L-homoserine => L-Threonine. O-Phospho-L-homoserine + H2O <=> L-Threonine + Orthophosphate (R01466, EC 4.2.3.1). Catalysed by threonine synthase: thrC (JXR92_006565).
  3-(4-Hydroxyphenyl)pyruvate => L-Tyrosine. L-Tyrosine + 2-Oxoglutarate <=> 3-(4-Hydroxyphenyl)pyruvate + L-Glutamate (R00734, EC 2.6.1.1, 2.6.1.9). Catalysed by aspartate aminotransferase: JXR92_001305, JXR92_014350; histidinol-phosphate aminotransferase: JXR92_005030, hisC.
  L-Arogenate => L-Phenylalanine. L-Arogenate <=> L-Phenylalanine + H2O + CO2 (R00691, EC 4.2.1.51). Catalysed by prephenate dehydratase: JXR92_000370.
  D-Ribose 5-phosphate => 5-Phospho-alpha-D-ribose 1-diphosphate. ATP + D-Ribose 5-phosphate <=> AMP + 5-Phospho-alpha-D-ribose 1-diphosphate (R01049, EC 2.7.6.1). Catalysed by ribose-phosphate pyrophosphokinase: JXR92_012700.
  Pyruvate => Oxaloacetate. ATP + Pyruvate + HCO3- <=> ADP + Orthophosphate + Oxaloacetate (R00344, EC 6.4.1.1). Catalysed by pyruvate carboxylase subunit B: JXR92_008810, JXR92_011105.
  3-Methyl-2-oxobutanoic acid => alpha-Isopropylmalate. alpha-Isopropylmalate + CoA <=> Acetyl-CoA + 3-Methyl-2-oxobutanoic acid + H2O (R01213, EC 2.3.3.13). Catalysed by 2-isopropylmalate synthase: JXR92_008460.
  alpha-Isopropylmalate => (2R,3S)-3-Isopropylmalate. (2R,3S)-3-Isopropylmalate <=> alpha-Isopropylmalate (R10170, EC 4.2.1.33). Catalysed by 3-isopropylmalate/(R)-2-methylmalate dehydratase large subunit: leuC; 3-isopropylmalate/(R)-2-methylmalate dehydratase small subunit: leuD.
  (2R,3S)-3-Isopropylmalate => 4-Methyl-2-oxopentanoate. (2R,3S)-3-Isopropylmalate + NAD+ <=> 4-Methyl-2-oxopentanoate + CO2 + NADH + H+ (R10052, EC 1.1.1.85). Catalysed by 3-isopropylmalate dehydrogenase: leuB.
  L-Aspartate <=> Oxaloacetate. L-Aspartate + 2-Oxoglutarate <=> Oxaloacetate + L-Glutamate (R00355, EC 2.6.1.1). Catalysed by aspartate aminotransferase: JXR92_001305, JXR92_014350.
  L-Aspartate => L-Alanine. L-Aspartate <=> L-Alanine + CO2 (R00397, EC 4.1.1.12). Catalysed by aspartate 4-decarboxylase: aspD (JXR92_009630).
  L-Aspartate => L-Asparagine. ATP + L-Aspartate + Ammonia <=> AMP + Diphosphate + L-Asparagine (R00483, EC 6.3.1.1). Catalysed by aspartate--ammonia ligase: asnA (JXR92_017345).
  L-Aspartate => L-Asparagine. ATP + L-Aspartate + L-Glutamine + H2O <=> AMP + Diphosphate + L-Asparagine + L-Glutamate (R00578, EC 6.3.5.4). Catalysed by asparagine synthase (glutamine-hydrolysing): asnB (JXR92_013820), JXR92_014115.
  L-Glutamate => L-Glutamine. ATP + L-Glutamate + Ammonia <=> ADP + Orthophosphate + L-Glutamine (R00253, EC 6.3.1.2). Catalysed by glutamine synthetase: JXR92_013960, JXR92_015255, JXR92_016535.
  L-Glutamine => L-Glutamate. 2 L-Glutamate + NADP+ <=> L-Glutamine + 2-Oxoglutarate + NADPH + H+ (R00114, EC 1.4.1.13). Catalysed by glutamate synthase (NADPH) large chain: gltB (JXR92_013810); glutamate synthase (NADPH) small chain: JXR92_007965, JXR92_013815.
  L-Threonine <=> Glycine. L-Threonine <=> Glycine + Acetaldehyde (R00751, EC 4.1.2.48). Catalysed by threonine aldolase: JXR92_008575.
  Glycine <=> L-Serine. 5,10-Methylenetetrahydrofolate + Glycine + H2O <=> Tetrahydrofolate + L-Serine (R00945, EC 2.1.2.1). Catalysed by glycine hydroxymethyltransferase: JXR92_012650.
  L-Serine => Pyruvate. L-Serine <=> Pyruvate + Ammonia (R00220, EC 4.3.1.17). Catalysed by L-serine dehydratase: JXR92_015680.
  (S)-1-Pyrroline-5-carboxylate => L-Proline. L-Proline + NAD+ <=> (S)-1-Pyrroline-5-carboxylate + NADH + H+ (R01248, EC 1.5.1.2). Catalysed by pyrroline-5-carboxylate reductase: proC.
  O-Phospho-L-serine => L-Cysteine. O-Phospho-L-serine + Hydrogen sulfide <=> L-Cysteine + Orthophosphate (R07274, EC 2.5.1.47). Catalysed by cysteine synthase: cysK.
  L-Histidinol => L-Histidine. L-Histidinol + 2 NAD+ + H2O <=> L-Histidine + 2 NADH + 2 H+ (R01158, EC 1.1.1.23). Catalysed by histidinol dehydrogenase: hisD.
  L-Leucine <=> 4-Methyl-2-oxopentanoate. L-Leucine + 2-Oxoglutarate <=> 4-Methyl-2-oxopentanoate + L-Glutamate (R01090, EC 2.6.1.42). Catalysed by branched-chain amino acid aminotransferase: JXR92_000870.

Modules complete in this genome
  Lysine biosynthesis, DAP dehydrogenase pathway, aspartate => lysine (M00526)
  Lysine biosynthesis, DAP aminotransferase pathway, aspartate => lysine (M00527)
  Valine/isoleucine biosynthesis, pyruvate => valine / 2-oxobutanoate => isoleucine (M00019)
  Serine biosynthesis, glycerate-3P => serine (M00020)
  Cysteine biosynthesis, serine => cysteine (M00021)
  Tryptophan biosynthesis, chorismate => tryptophan (M00023)
  Histidine biosynthesis, PRPP => histidine (M00026)
  Citrate cycle, first carbon oxidation, oxaloacetate => 2-oxoglutarate (M00010)
  Glycolysis, core module involving three-carbon compounds (M00002)
  PRPP biosynthesis, ribose-5P => PRPP (M00005)
  Pentose phosphate pathway, non-oxidative phase, fructose-6P => ribose-5P (M00007)
  Proline biosynthesis, glutamate => proline (M00015)
  Isoleucine biosynthesis, pyruvate => 2-oxobutanoate (M00535)
  Leucine biosynthesis, 2-oxoisovalerate => 2-oxoisocaproate (M00432)
